Generated by homology with MetaCyc database (JunGeng/Microbiota-D3): L-tryptophan biosynthesis
Organism: Streptococcus parasanguinis ATCC 15912
6 reactions and 6 genes.

- chorismate + L-glutamine <-> anthranilate + L-glutamate + H+ + pyruvate in the system. anthranilate synthase (EC 4.1.3.27), encoded by trpE [WP_013904443.1] or WP_013904444.1.
- N-(5-phosphoribosyl)-anthranilate + diphosphate <-> anthranilate + 5-phospho-alpha-D-ribose 1-diphosphate in the system. anthranilate phosphoribosyl transferase;anthranilate phosphoribosyltransferase (EC 2.4.2.18), encoded by WP_013904444.1.
- N-(5-phosphoribosyl)-anthranilate -> 1-(o-carboxyphenylamino)-1'-deoxyribulose 5'-phosphate in the system. phosphoribosylanthranilate isomerase (EC 5.3.1.24), encoded by HMPREF0833_RS07840 [WP_013904446.1].
- 1-(o-carboxyphenylamino)-1'-deoxyribulose 5'-phosphate + H+ -> CO2 + (1S,2R)-1-C-(indol-3-yl)glycerol 3-phosphate + H2O in the system. indole-3-glycerol phosphate synthase (EC 4.1.1.48), encoded by trpC [WP_013904445.1].
- (1S,2R)-1-C-(indol-3-yl)glycerol 3-phosphate <-> D-glyceraldehyde 3-phosphate + indole in the system. Indole-3-glycerol phosphate lyase;;indoleglycerol phosphate aldolase;indole-3-glycerol phosphate lyase (EC 4.1.2.8), encoded by trpA [WP_013904448.1].
- indole + L-serine -> L-tryptophan + H2O in the system. tryptophan synthase;tryptophan synthase beta subunit dimer (EC 4.2.1.122), encoded by trpB [WP_003017923.1] or trpB [WP_013904447.1].